A KEGG organism pathway
Organism: Limosilactobacillus reuteri subsp. reuteri DSM 20016 (Prokaryotes > Bacteria > Bacilli > Limosilactobacillus)
Derived from the reference map by orthology, which does not show that the pathway is active here.

Genes:
  Lreu_0730: Choloylglycine hydrolase [K01442; EC 3.5.1.24]

Name of this pathway: Secondary bile acid biosynthesis - Limosilactobacillus reuteri subsp. reuteri DSM 20016
KEGG pathway lre00121
Class: Metabolism > Lipid metabolism

The secondary bile acids are derived from the primary bile acids by the enzymatic action of intestinal bacteria through the process of deconjugation and dehydroxylation. The secondary bile acids in humans include deoxycholic acid and lithocholic acid, formed from the 7alpha-dehydroxylation of cholic acid and chenodeoxycholic acid, respectively.
